L-isoleucine biosynthesis V in an organism or community that the file does not name
Subsystem of filtered-Reactions.tbl (DriesClose/Validation-PaRMMoSaHN), a genome-scale metabolic model of an organism or community that the file does not name. It holds 6 reactions and 1 gene.

- ATP + CoA + Acetate -> PPi + H+ + AMP + Acetyl-CoA in the cytosol. Acetate:CoA ligase (AMP-forming) (EC 6.2.1.1), no gene assigned. KEGG R00235; MetaNetX MNXR95413.
- ATP + Acetate -> PPi + Acetyl adenylate in the cytosol. ATP:acetate adenylyltransferase (EC 6.2.1.1), no gene assigned. KEGG R00316; MetaNetX MNXR105307.
- CoA + Acetyl adenylate -> H+ + AMP + Acetyl-CoA in the cytosol. acetyl adenylate:CoA acetyltransferase (EC 6.2.1.1), no gene assigned. KEGG R00236; MetaNetX MNXR105304.
- 2-Oxoglutarate + L-Leucine <-> L-Glutamate + 4MOP in the cytosol. L-Leucine:2-oxoglutarate aminotransferase (EC 2.6.1.42), encoded by MAHDIM_07335. KEGG R01090; MetaNetX MNXR96229.
- 2-Oxoglutarate + L-Valine <-> L-Glutamate + 3-Methyl-2-oxobutanoate in the cytosol. L-Valine:2-oxoglutarate aminotransferase (EC 2.6.1.42), encoded by MAHDIM_07335. KEGG R01214; MetaNetX MNXR96230.
- 2-Oxoglutarate + L-Isoleucine <-> L-Glutamate + 3MOP in the cytosol. L-Isoleucine:2-oxoglutarate aminotransferase (EC 2.6.1.42), encoded by MAHDIM_07335. KEGG R02199; MetaNetX MNXR96228.